1354301.0 (lanl/friendlyNets): Glycerophospholipid metabolism
Organism: Clostridium sp. BL8
6 reactions and 6 genes.
The model file names no subsystems; reactions are grouped by the subsystem or pathway that their identifiers have in BiGG, VMH, KEGG or MetaCyc, so a group may be only a fragment of its pathway.

- Glycerophosphocholine + H2O => Choline + H+ + Glycerol-3-phosphate in the cytosol. sn-Glycero-3-phosphocholine glycerophosphohydrolase (EC 3.1.4.2, 3.1.4.46), encoded by EQB86632.1.
- NADP + Glycerol-3-phosphate <=> NADPH + H+ + Glycerone-phosphate in the cytosol. sn-Glycerol-3-phosphate:NADP+ 2-oxidoreductase (EC 1.1.1.94), encoded by EQB87680.1 or EQB86928.1.
- NAD + Glycerol-3-phosphate <=> NADH + H+ + Glycerone-phosphate in the cytosol. sn-Glycerol-3-phosphate:NAD+ 2-oxidoreductase (EC 1.1.1.8, 1.1.1.94), encoded by EQB87680.1 or EQB86928.1.
- CMP + 2 H+ + Glycerol-3-phosphate => H2O + CDPglycerol in the cytosol. CDPglycerol phosphoglycerohydrolase (EC 3.6.1.16), no gene assigned.
- H2O + Glycerophosphoethanolamine => H+ + Glycerol-3-phosphate + Aminoethanol in the cytosol. sn-Glycero-3-phosphoethanolamine glycerophosphohydrolase (EC 3.1.4.2, 3.1.4.46), encoded by EQB86632.1.
- Aminoethanol => Acetaldehyde + NH3 in the cytosol. ethanolamine ammonia-lyase (acetaldehyde-forming) (EC 4.3.1.7), encoded by EQB89442.1 or EQB89440.1 or EQB89441.1.

Genes: EQB89442.1, EQB89440.1, EQB89441.1, EQB87680.1, EQB86928.1, EQB86632.1